One subsystem of Path2Models BMID000000142599, a genome-scale metabolic model of Gluconacetobacter diazotrophicus (strain ATCC 49037 / DSM 5601 / PAl5): 14 reactions and 24 genes.
The model assigns no subsystems; reactions are grouped by the KEGG pathway of their KEGG reaction, so a group may be only a fragment of its pathway. Arrows are two-way because the pipeline did not curate directions.

1. Acetyl-CoA:acetyl-CoA C-acetyltransferase, EC 2.3.1.16, 2.3.1.9
   CoA + acetoacetyl-CoA(4-) ⇌ 2 acetyl-CoA(4-)  (intracellular)
   Genes: bktB

2. acetaldehyde:NAD+ oxidoreductase (CoA-acetylating), EC 1.2.1.10
   H(+) + NADH(2-) + acetyl-CoA(4-) ⇌ CoA + acetaldehyde + NAD(+)  (intracellular)
   Genes: MetaCyc_GJPS_317_MONOMER or MetaCyc_GJPS_467_MONOMER or MetaCyc_GJPS_647_MONOMER or MetaCyc_GJPS_827_MONOMER or MetaCyc_GJPS_1309_MONOMER or MetaCyc_GJPS_1553_MONOMER or MetaCyc_GJPS_3340_MONOMER

3. 4-hydroxy-2-oxopentanoate pyruvate-lyase (acetaldehyde-forming), EC 4.1.3.39
   pyruvate + acetaldehyde ⇌ 4-hydroxy-2-oxopentanoate  (intracellular)

4. R02601, EC 4.2.1.-, 4.2.1.80
   H2O + 2-Hydroxy-2,4-pentadienoate ⇌ 4-hydroxy-2-oxopentanoate  (intracellular)
   Genes: MetaCyc_GJPS_1217_MONOMER or MetaCyc_GJPS_2773_MONOMER

5. benzene,NADH:oxygene 1,2-oxidoreductase, EC 1.14.12.3
   H(+) + NADH(2-) + benzene + dioxygen ⇌ cis-1,2-dihydrobenzene-1,2-diol + NAD(+)  (intracellular)
   Genes: MetaCyc_GJPS_2722_MONOMER

6. cis-1,2-dihydrobenzene-1,2-diol:NAD+ oxidoreductase, EC 1.3.1.19
   H(+) + NADH(2-) + catechol ⇌ cis-1,2-dihydrobenzene-1,2-diol + NAD(+)  (intracellular)
   Genes: MetaCyc_GJPS_3815_MONOMER

7. 2-Hydroxymuconate semialdehyde:NAD+ 6-oxidoreductase, EC 1.2.1.-, 1.2.1.32, 1.2.1.85
   2-Hydroxymuconate semialdehyde + H2O + NAD(+) ⇌ H(+) + NADH(2-) + (3E)-2-oxohex-3-enedioate  (intracellular)
   Genes: MetaCyc_GJPS_647_MONOMER

8. R03966, EC 5.3.2.-, 5.3.2.6
   (3E)-2-oxohex-3-enedioate ⇌ (3E)-2-oxohex-3-enedioate  (intracellular)
   Genes: GDIA_RS06735

9. 4-Oxalocrotonate carboxy-lyase, EC 4.1.1.77
   H(+) + (3E)-2-oxohex-3-enedioate ⇌ CO(2) + 2-Hydroxy-2,4-pentadienoate  (intracellular)
   Genes: MetaCyc_GJPS_2773_MONOMER

10. 4-Carboxymuconolactone carboxy-lyase, EC 4.1.1.44
   H(+) + 2-(carboxylatomethyl)-5-oxo-2,5-dihydro-2-furoate(2-) ⇌ CO(2) + 5-oxo-4,5-dihydro-2-furylacetate  (intracellular)
   Genes: GDIA_RS04715 or MetaCyc_GJPS_259_MONOMER or MetaCyc_GJPS_1436_MONOMER or MetaCyc_GJPS_2811_MONOMER or MetaCyc_GJPS_2820_MONOMER or MetaCyc_GJPS_2888_MONOMER

11. 4-carboxymethylbut-3-en-4-olide enol-lactonohydrolase, EC 3.1.1.24
   H2O + 5-oxo-4,5-dihydro-2-furylacetate ⇌ H(+) + 3-oxoadipate  (intracellular)

12. 2-Carboxy-2,5-dihydro-5-oxofuran-2-acetate lyase (decyclizing), EC 5.5.1.2
   H(+) + 3-carboxy-cis,cis-muconate(3-) ⇌ 2-(carboxylatomethyl)-5-oxo-2,5-dihydro-2-furoate(2-)  (intracellular)
   Genes: GDIA_RS13790 or MetaCyc_GJPS_3689_MONOMER

13. Protocatechuate:oxygen 3,4-oxidoreductase (decyclizing), EC 1.13.11.3
   2 H(+) + 3-carboxy-cis,cis-muconate(3-) ⇌ 3,4-dihydroxybenzoate + dioxygen  (intracellular)

14. (S)-3-Hydroxybutanoyl-CoA hydro-lyase, EC 4.2.1.-, 4.2.1.116, 4.2.1.17, 4.2.1.55
   H2O + crotonoyl-CoA(4-) ⇌ (S)-3-hydroxybutanoyl-CoA(4-)  (intracellular)
   Genes: MetaCyc_GJPS_326_MONOMER or MetaCyc_GJPS_686_MONOMER or MetaCyc_GJPS_1265_MONOMER

Genes: bktB, GDIA_RS13790, MetaCyc_GJPS_3689_MONOMER, GDIA_RS04715, MetaCyc_GJPS_259_MONOMER, MetaCyc_GJPS_1436_MONOMER, MetaCyc_GJPS_2811_MONOMER, MetaCyc_GJPS_2820_MONOMER, MetaCyc_GJPS_2888_MONOMER, GDIA_RS06735, MetaCyc_GJPS_1217_MONOMER, MetaCyc_GJPS_2773_MONOMER, MetaCyc_GJPS_2722_MONOMER, MetaCyc_GJPS_317_MONOMER, MetaCyc_GJPS_467_MONOMER, MetaCyc_GJPS_647_MONOMER, MetaCyc_GJPS_827_MONOMER, MetaCyc_GJPS_1309_MONOMER, MetaCyc_GJPS_1553_MONOMER, MetaCyc_GJPS_3340_MONOMER, MetaCyc_GJPS_3815_MONOMER, MetaCyc_GJPS_326_MONOMER, MetaCyc_GJPS_686_MONOMER, MetaCyc_GJPS_1265_MONOMER

Subsystem: Benzoate degradation